One subsystem of Lactobacillus_coryniformis_subsp_coryniformis_CECT_5711 (opencobra/cobratoolbox), a genome-scale metabolic model of Loigolactobacillus coryniformis: 31 reactions and 22 genes.

- ATP + Cobinamide + H+ ⇌ Adenosyl cobinamide + triphosphate(5-) in the cytosol. Cobinamide adenyltransferase (EC 2.5.1.17), encoded by g.25201.CDS.488 or g.25201.CDS.536 or g.25201.CDS.830 or g.25201.CDS.2411.
- Adenosyl cobinamide + ATP → Adenosyl cobinamide phosphate + ADP + H+ in the cytosol. Adenosyl cobinamide kinase (EC 2.7.1.156), encoded by g.25201.CDS.514.
- Adenosyl cobinamide phosphate + GTP + H+ → Adenosine-GDP-cobinamide + Diphosphate in the cytosol. Adenosyl cobinamide phosphate guanyltransferase (EC 2.7.7.62), encoded by g.25201.CDS.514.
- Adenosine-GDP-cobinamide + N1-(alpha-D-ribosyl)-5,6-dimethylbenzimidazole → Adenosylcobalamin + GMP + H+ in the cytosol. Adenosylcobalamin 5-phosphate synthase (EC 2.7.8.26), encoded by g.25201.CDS.640.
- Adenosyl cobinamide + GTP → Adenosyl cobinamide phosphate + GDP + H+ in the cytosol. Adenosyl cobinamide kinase (GTP), encoded by g.25201.CDS.514.
- ATP + Cob(I)yrinate a,c diamide + H+ → Adenosyl cobyrinate diamide + triphosphate(5-) in the cytosol. cob(I)yrinic acid a,c-diamide adenosyltransferase (EC 2.5.1.17), encoded by g.25201.CDS.2411 or g.25201.CDS.488 or g.25201.CDS.536 or g.25201.CDS.830.
- Adenosyl cobyrinate diamide + 4 ATP + 4 L-glutamine + 4 H2O → adenosyl-cobyric acid + 4 ADP + 4 L-glutamate(1-) + 4 H+ + 4 phosphate in the cytosol. adenosylcobyric acid synthase (glutamine-hydrolysing) (EC 6.3.5.10), encoded by g.25201.CDS.491.
- adenosyl-cobyric acid + 1-Aminopropan-2-ol + ATP → Adenosyl cobinamide + ADP + H+ + phosphate in the cytosol. adenosylcobinamide-phosphate synthase (EC 6.3.1.10), encoded by g.25201.CDS.510.
- adenosyl-cobyric acid + D-1-Aminopropan-2-ol O-phosphate + ATP → Adenosyl cobinamide phosphate + ADP + H+ + phosphate in the cytosol. adenosylcobinamide-phosphate synthase (EC 6.3.1.10), encoded by g.25201.CDS.510.
- S-Adenosyl-L-methionine + Precorrin 3B → S-Adenosyl-L-homocysteine + 3 H+ + Precorrin 4 in the cytosol. precorrin-3B C17-methyltransferase (EC 2.1.1.131), encoded by g.25201.CDS.748.
- S-Adenosyl-L-methionine + Precorrin 1 ⇌ S-Adenosyl-L-homocysteine + dihydrosirohydrochlorin in the cytosol. S adenosyl L methionine precorrin 1 C methyltransferase, encoded by g.25201.CDS.313.
- S-Adenosyl-L-methionine + Uroporphyrinogen III ⇌ S-Adenosyl-L-homocysteine + H+ + Precorrin 1 in the cytosol. S adenosyl L methionine uroporphyrinogen III C methyltransferase, encoded by g.25201.CDS.313.
- S-Adenosyl-L-methionine + dihydrosirohydrochlorin → S-Adenosyl-L-homocysteine + H+ + Precorrin 3 A in the cytosol. precorrin-2 C20-methyltransferase (EC 2.1.1.130), encoded by g.25201.CDS.754.
- S-Adenosyl-L-methionine + Precorrin 4 → S-Adenosyl-L-homocysteine + H+ + Precorrin 5 in the cytosol. precorrin-4 C11-methyltransferase (EC 2.1.1.133), encoded by g.25201.CDS.781.
- H+ + NADPH + Precorrin 6A → NADP+ + Precorrin 6B in the cytosol. precorrin-6A reductase (EC 1.3.1.54), encoded by g.25201.CDS.171.
- 2 S-Adenosyl-L-methionine + Precorrin 6B → 2 S-Adenosyl-L-homocysteine + CO2 + 2 H+ + Precorrin 8 in the cytosol. precorrin-6Y C5,15-methyltransferase (decarboxylating) (EC 2.1.1.132), encoded by g.25201.CDS.729 or g.25201.CDS.39.
- H+ + Precorrin 8 → Hydrogenobyrinate in the cytosol. precorrin-8X methylmutase (EC 5.4.99.61), encoded by g.25201.CDS.680.
- 2 ATP + 2 L-glutamine + H2O + Hydrogenobyrinate → 2 ADP + 2 L-glutamate(1-) + H+ + Hydrogenobyrinate a,c diamide + Diphosphate in the cytosol. Hydrogenobyrinate  <=> Hydrogenobyrinate a,c diamide, encoded by g.25201.CDS.218.
- N1-(5-Phospho-alpha-D-ribosyl)-5,6-dimethylbenzimidazole + H2O → phosphate + N1-(alpha-D-ribosyl)-5,6-dimethylbenzimidazole in the cytosol. alpha-ribazole 5-phosphate phosphatase (EC 3.1.3.73), encoded by unknown gene.
- Co2+ + sirohydrochlorin → cobalt-precorrin 2 + H+ in the cytosol. sirohydrochlorin cobaltochelatase, irreversible, encoded by g.25201.CDS.867.
- S-Adenosyl-L-methionine + cobalt-precorrin 2 → S-Adenosyl-L-homocysteine + cobalt-precorrin 3 + H+ in the cytosol. precorrin-2 C20-methyltransferase (EC 2.1.1.151), encoded by g.25201.CDS.754.
- S-Adenosyl-L-methionine + cobalt-precorrin 3 → S-Adenosyl-L-homocysteine + cobalt-precorrin 4 in the cytosol. precorrin-3B C17-methyltransferase (EC 2.1.1.131), encoded by g.25201.CDS.748.
- S-Adenosyl-L-methionine + cobalt-precorrin 4 → S-Adenosyl-L-homocysteine + cobalt-precorrin 5 + H+ in the cytosol. precorrin-4 C11-methyltransferase (EC 2.1.1.133), encoded by g.25201.CDS.781.
- cobalt-precorrin 5 + H2O → acetaldehyde + Cobalt-precorrin-5b + H+ in the cytosol. Precorrin-5 C1-methyltransferase, step 1, encoded by g.25201.CDS.397.
- S-Adenosyl-L-methionine + Cobalt-precorrin-5b → S-Adenosyl-L-homocysteine + cobalt-precorrin 6 in the cytosol. Precorrin-5 C1-methyltransferase, step 2, encoded by g.25201.CDS.780.
- cobalt-precorrin 6 + H+ + NADPH → cobalt-dihydro-precorrin 6 + NADP+ in the cytosol. precorrin-6A reductase (EC 1.3.1.54), encoded by g.25201.CDS.171.
- 2 S-Adenosyl-L-methionine + cobalt-dihydro-precorrin 6 → 2 S-Adenosyl-L-homocysteine + CO2 + cobalt-precorrin 8 + H+ in the cytosol. precorrin-6Y C5,15-methyltransferase (decarboxylating) (EC 2.1.1.132), encoded by g.25201.CDS.729.
- cobalt-precorrin 8 ⇌ Cobyrinate in the cytosol. precorrin-8X methylmutase (EC 5.4.99.60), encoded by g.25201.CDS.680.
- 2 ATP + Cobyrinate + 2 L-glutamine + H2O → 2 ADP + Cob(II)yrinate a,c diamide + 2 L-glutamate(1-) + H+ + Diphosphate in the cytosol. Cob(II)yrinate a,c-diamide synthase (glutamine-hydrolysing), encoded by g.25201.CDS.218.
- Fe2+ + sirohydrochlorin → 3 H+ + Siroheme in the cytosol. sirohydrochlorin ferrochelatase (EC 4.99.1.4), encoded by g.25201.CDS.174.
- H+ + L-Threonine O-3-phosphate → D-1-Aminopropan-2-ol O-phosphate + CO2 in the cytosol. threonine-phosphate decarboxylase, encoded by g.25201.CDS.945.

Subsystem: Vitamin B12 metabolism